Sulfur relay system - Synechococcus sp. CC9311
KEGG pathway syg04122
Organism: Synechococcus sp. CC9311 (Prokaryotes > Bacteria > Cyanobacteriota > Synechococcus)
Genes are placed on KEGG's reference pathway by orthology. The organism may not use every step.
Class: Genetic Information Processing > Folding, sorting and degradation

Ubiquitin and ubiquitin-like proteins (Ubls) are signalling messengers that control many cellular functions, such as cell proliferation, apoptosis, and DNA repair. It is suggested that Ub-protein modification evolved from prokaryotic sulfurtransfer systems. Molybdenum cofactor (Moco) and thiamin are sulfur-containing cofactors whose biosynthesis includes a key sulfur transfer step that uses unique sulfur carrier proteins, MoaD and ThiS. Ubiquitin, MoaD, and ThiS are all structurally related proteins whose C-termini are activated through adenylation by homologous E1-like enzymes. s2T biosynthesis may share similar chemistry with Moco and thiamin synthesis. In Saccharomyces cerevisiae, Urm1 and Uba4 function as part of a ubl protein conjugation system, though they have sequence homology to bacterial sulfur-transfer enzymes and the ability to function in sulfur transfer.

Interactions and regulation (reference wiring, genes placed by orthology):
Key: -> activation, -| inhibition, => induced expression, =| repressed expression, --- binding, -+- dissociation, ..> indirect effect, -/- lost interaction, ... state change.
sync_2894 [moaD] --- sync_0452 [moeZR]
sync_2894 [moaD] -> moaE
spl1/nifS -> sync_0452 [moeZR]

Genes:
spl1 (sync_2644): NifS-like aminotransferase class-V [K04487; EC 2.8.1.7]
nifS (sync_1367): possible cysteine desulfurase (class-V aminotransferase family) [K04487; EC 2.8.1.7]
trmU (sync_0759): tRNA (5-methylaminomethyl-2-thiouridylate)-methyltransferase [K00566; EC 2.8.1.13]
moaE (sync_2893): molybdopterin converting factor, subunit 2 [K03635; EC 2.8.1.12]
moaA (sync_2885): molybdenum cofactor biosynthesis protein MoaA [K03639; EC 4.1.99.22]
sync_2894: molybdopterin biosynthesis [K03636]
sync_0452: putative molybdopterin biosynthesis protein MoeB [K21147; EC 2.7.7.80, 2.7.7.-, 2.8.1.11, 2.8.1.-]
moaC (sync_2891): molybdenum cofactor biosynthesis protein C [K03637; EC 4.6.1.17]
sync_2895: molybdenum cofactor biosynthesis protein B1 [K03638; EC 2.7.7.75]
thiS (sync_0786): thiamine biosynthesis protein ThiS [K03154]
sync_0451: conserved hypothetical protein [K21140; EC 3.13.1.6]
